Cardiolipin Biosynthesis CL(i-12:0/i-16:0/i-21:0/i-13:0) (SMP0052631, PW053539)

Organism: Homo sapiens
Category: Disease

Summary
Cardiolipin (CL) is an important component of the inner mitochondrial membrane where it constitutes about 20% of the total lipid composition. It is essential for the optimal function of numerous enzymes that are involved in mitochondrial energy metabolism. (Wikipedia) Cardiolipin biosynthesis occurs mainly in the mitochondria, but there also exists an alternative synthesis route for CDP-diacylglycerol that takes place in the endoplasmic reticulum. This second route may supplement this pathway. All membrane-localized enzymes are coloured dark green in the image. First, dihydroxyacetone phosphate (or glycerone phosphate) from glycolysis is used by the cytosolic enzyme glycerol-3-phosphate dehydrogenase [NAD(+)] to synthesize sn-glycerol 3-phosphate. Second, the mitochondrial outer membrane enzyme glycerol-3-phosphate acyltransferase esterifies an acyl-group to the sn-1 position of sn-glycerol 3-phosphate to form 1-acyl-sn-glycerol 3-phosphate (lysophosphatidic acid or LPA). Third, the enzyme 1-acyl-sn-glycerol-3-phosphate acyltransferase converts LPA into phosphatidic acid (PA or 1,2-diacyl-sn-glycerol 3-phosphate) by esterifying an acyl-group to the sn-2 position of the glycerol backbone. PA is then transferred to the inner mitochondrial membrane to continue cardiolipin synthesis. Fourth, magnesium-dependent phosphatidate cytidylyltransferase catalyzes the conversion of PA into CDP-diacylglycerol. Fifth, CDP-diacylglycerol--glycerol-3-phosphate 3-phosphatidyltransferase synthesizes phosphatidylglycerophosphate (PGP). Sixth, phosphatidylglycerophosphatase and protein-tyrosine phosphatase dephosphorylates PGP to form phosphatidylglycerol (PG). Last, cardiolipin synthase catalyzes the synthesis of cardiolipin by transferring a phosphatidyl group from a second CDP-diacylglycerol to PG. It requires a divalent metal cation cofactor. Newly synthesized cardiolipins undergo remodeling, a process carried out by the enzyme tafazzin. A mutated tafazzin gene disrupts this post-synthetic remodeling and causes Barth syndrome (BTHS), an X-linked human disease (PMID: 16973164). BTHS patients seem to lack acyl specificity and consequently, many potential cardiolipin species can exist (PMID: 16226238).

Proteins
Phosphatidate cytidylyltransferase 2 (CDS2, O95674); Cardiolipin synthase (CRLS1, Q9UJA2); CDP-diacylglycerol--glycerol-3-phosphate 3-phosphatidyltransferase, mitochondrial (PGS1, Q32NB8); Glycerol-3-phosphate acyltransferase 1, mitochondrial (GPAM, Q9HCL2); Glycerol-3-phosphate dehydrogenase [NAD(+)], cytoplasmic (GPD1, P21695); Phosphatidylglycerophosphatase and protein-tyrosine phosphatase 1 (PTPMT1, Q8WUK0); 1-acyl-sn-glycerol-3-phosphate acyltransferase epsilon (AGPAT5, Q9NUQ2)

Metabolites
CDP-DG(i-12:0/i-16:0); CDP-DG(i-21:0/i-13:0); CL(i-12:0/i-16:0/i-21:0/i-13:0); Coenzyme A; Cytidine monophosphate; Cytidine triphosphate; Dihydroxyacetone phosphate; Glycerol 3-phosphate; Hydrogen Ion; Isododecanoyl-CoA; Isohexadecanoyl-CoA; LPA(i-12:0/0:0); NAD; NADH; PA(i-12:0/i-16:0); PG(i-12:0/i-16:0); PGP(i-12:0/i-16:0); Phosphate; Pyrophosphate; Water

Reactions and transport
1. NADH + Dihydroxyacetone phosphate + Hydrogen Ion => NAD + Glycerol 3-phosphate; catalysed by Glycerol-3-phosphate dehydrogenase [NAD(+)], cytoplasmic (GPD1)
2. Isododecanoyl-CoA + Glycerol 3-phosphate => Coenzyme A + LPA(i-12:0/0:0); catalysed by Glycerol-3-phosphate acyltransferase 1, mitochondrial (GPAM)
3. LPA(i-12:0/0:0) + Isohexadecanoyl-CoA => Coenzyme A + PA(i-12:0/i-16:0); catalysed by 1-acyl-sn-glycerol-3-phosphate acyltransferase epsilon (AGPAT5)
4. Cytidine triphosphate + PA(i-12:0/i-16:0) => CDP-DG(i-12:0/i-16:0) + Pyrophosphate; catalysed by Phosphatidate cytidylyltransferase 2 (CDS2); EC 2.7.7.41
5. CDP-DG(i-12:0/i-16:0) + Glycerol 3-phosphate => Cytidine monophosphate + PGP(i-12:0/i-16:0); catalysed by CDP-diacylglycerol--glycerol-3-phosphate 3-phosphatidyltransferase, mitochondrial (PGS1); EC 2.7.8.5
6. Water + PGP(i-12:0/i-16:0) => PG(i-12:0/i-16:0) + Phosphate; catalysed by Phosphatidylglycerophosphatase and protein-tyrosine phosphatase 1 (PTPMT1)
7. CDP-DG(i-21:0/i-13:0) + PG(i-12:0/i-16:0) => Cytidine monophosphate + CL(i-12:0/i-16:0/i-21:0/i-13:0); catalysed by Cardiolipin synthase (CRLS1)

Linked pathways
Glycolysis via Dihydroxyacetone phosphate

References
PMID 16678169, PMID 21173190, PMID 22409430, PMID 18238778, PMID 16460752, PMID 24549054, PMID 7772607, PMID 14702039, PMID 17974005